# 1-Acyl-sn-glycero-3-phosphoethanolamine (N-C18:0) metabolism (SMP0679103)

Organism: Bacteroides stercoris ATCC 43183
Category: Metabolite Pathway / Metabolic
Propagated by homology from SMP0653491

## Summary
The metabolism of 1-Acyl-sn-glycero-3-phosphoethanolamine compounds represents a tightly coordinated sequence of biosynthetic and degradative processes that connect lipid metabolism with central carbon pathways such as glycolysis. The pathway typically begins with the formation of glycerol 3-phosphate, generated through the NADPH-dependent reduction of dihydroxyacetone phosphate (DHAP) by glycerol-3-phosphate dehydrogenase, linking the lipid pathway to glycolytic intermediates. This glycerol 3-phosphate then serves as a foundational scaffold for phospholipid biosynthesis. In the first acylation step, glycerol-3-phosphate acyltransferase transfers an acyl group from a corresponding acyl-CoA (such as lauroyl-, myristoyl-, or palmitoyl-CoA) to the sn-1 position, producing a lysophosphatidic acid (LysoPA) species. A second acyl chain, typically unsaturated, is added at the sn-2 position by 1-acylglycerol-3-phosphate O-acyltransferase, forming a fully acylated phosphatidic acid (PA). This PA is then activated by CDP-diglyceride synthetase using cytidine triphosphate (CTP) to yield CDP-diacylglycerol (CDP-DG), a key intermediate in the biosynthesis of phospholipids. Through the action of phosphatidylserine synthase, L-serine is incorporated to form phosphatidylserine (PS), which is subsequently decarboxylated by phosphatidylserine decarboxylase to produce phosphatidylethanolamine (PE). This PE can then undergo N-acylation of its ethanolamine headgroup, catalyzed by phospholipase A1, which transfers an additional acyl group (often saturated) from an acyl-CoA to form 1-Acyl-sn-glycero-3-phosphoethanolamine (N-acyl-PE). At this point, the N-acyl-PE molecule may function as a membrane-associated signaling or structural lipid. However, it can also be routed back into central metabolism. Glycerophosphoryl diester phosphodiesterase hydrolyzes the compound to yield 1-acyl-sn-glycerol 3-phosphate, ethanolamine, and a proton. The liberated ethanolamine is further catabolized by ethanolamine ammonia-lyase, which converts it into acetaldehyde and ammonia. Acetaldehyde is then oxidized by acetaldehyde dehydrogenase in the presence of NAD⁺ and Coenzyme A to form acetyl-CoA, a core metabolic intermediate that feeds directly into the TCA cycle or glycolysis via the acetyl-CoA.